SRR9222124.asm1 (Gibbons-Lab/2021_microbiome_course_data): Fatty acid synthesis
Organism: an organism or community that the file does not name
4 reactions and 6 genes.
The model file names no subsystems; reactions are grouped by the subsystem or pathway that their identifiers have in BiGG, VMH, KEGG or MetaCyc, so a group may be only a fragment of its pathway.

1. Fatty acid biosynthesis (n-C14:1) (FASC141ACP)
   Dodecanoyl-ACP (n-C12:0ACP) + 2 H+ + Malonyl-[acyl-carrier protein] + NADPH → Acyl carrier protein + CO2 + H2O + NADP+ + Cis-tetradec-7-enoyl-[acyl-carrier protein] (n-C14:1)  (cytosol)
   Genes: (k79_89_224 and k79_89_225 and k79_89_227 and k79_89_228) or (k79_89_224 and k79_89_225 and k79_89_226 and k79_89_227 and k79_89_228)

2. B-ketoacyl synthetase (octadecanoate) (KAS13), EC 2.3.1.41
   Acetyl-CoA + 23 H+ + 8 Malonyl CoA + 16 NADPH → 8 CO2 + 9 CoA + 7 H2O + 16 NADP+ + Octadecanoate (n-C18:0)  (cytosol)
   Genes: (k79_89_223 and k79_89_225 and k79_89_226 and k79_89_227) or (k79_89_223 and k79_89_225 and k79_89_226 and k79_89_227 and k79_89_228)

3. B-ketoacyl synthetase (n-C18:1) (KAS17)
   Acetyl-CoA + 22 H+ + 8 Malonyl CoA + 15 NADPH → 8 CO2 + 9 CoA + 7 H2O + 15 NADP+ + Octadecenoate (n-C18:1)  (cytosol)
   Genes: (k79_89_223 and k79_89_225 and k79_89_226 and k79_89_227) or (k79_89_223 and k79_89_225 and k79_89_226 and k79_89_227 and k79_89_228)

4. B-ketoacyl synthetase (n-C16:1) (KAS7)
   Acetyl-CoA + 19 H+ + 7 Malonyl CoA + 13 NADPH → 7 CO2 + 8 CoA + 6 H2O + Hexadecenoate (n-C16:1) + 13 NADP+  (cytosol)
   Genes: (k79_89_223 and k79_89_225 and k79_89_226 and k79_89_227) or (k79_89_223 and k79_89_225 and k79_89_226 and k79_89_227 and k79_89_228)

Genes: k79_89_224, k79_89_225, k79_89_227, k79_89_228, k79_89_226, k79_89_223